One subsystem of Lactobacillus_johnsonii_MAG_01_testmultiplegenomes (TheMEMOLab/SalmonMicrobialGenomeAtlas_SMGA), a genome-scale metabolic model of Lactobacillus johnsonii: 3 reactions.

reaction | equation | compartment | EC | gene rule | PMID
Porphobilinogen Synthase | 2 5-Amino-4-oxopentanoate → 2 H2O + H+ + Porphobilinogen | cytosol | 4.2.1.24 | - | -
Hydroxymethylbilane Synthase | H2O + 4 Porphobilinogen → Hydroxymethylbilane + 4 Ammonium | cytosol | 2.5.1.61, 4.3.1.8 | - | -
Uroporphyrinogen-Iii Synthase | Hydroxymethylbilane → H2O + Uroporphyrinogen III | cytosol | 4.2.1.75 | - | -

Subsystem: Heme synthesis